One subsystem of Opt208964_1_SEED_model (binfalse/BiVeS-SBML), a genome-scale metabolic model of an organism or community that the file does not name: 35 reactions and 40 genes.
The model file names no subsystems; reactions are grouped by the subsystem or pathway that their identifiers have in BiGG, VMH, KEGG or MetaCyc, so a group may be only a fragment of its pathway.

reaction | equation | compartment | EC | gene rule | PMID
trans-4-Hydroxy-L-proline:NAD+ oxidoreductase | FAD + trans-4-Hydroxy-L-proline <-> 3-Hydroxy-L-1-pyrroline-5-carboxylate + FADH2 | cytosol | 1.5.99.8 | 0000000.0.peg.783 | -
N2-Acetyl-L-ornithine amidohydrolase | H2O + N-Acetylornithine <-> Ornithine + Acetate | cytosol | 3.5.1.14 | 0000000.0.peg.5203 or 0000000.0.peg.5387 | -
L-Ornithine ammonia-lyase(cyclizing) | Ornithine -> H+ + NH3 + L-Proline | cytosol | 4.3.1.12 | 0000000.0.peg.3861 or 0000000.0.peg.4905 | -
L-Proline:NADP+ 5-oxidoreductase | NADP + L-Proline <-> H+ + 1-Pyrroline-5-carboxylate + NADPH | cytosol | 1.5.1.2 | 0000000.0.peg.394 | -
Proline dehydrogenase | FAD + L-Proline <-> FADH2 + 1-Pyrroline-5-carboxylate | cytosol | 1.5.99.8 | 0000000.0.peg.783 | -
L-Proline:NAD+ 5-oxidoreductase | L-Proline + NAD <-> H+ + NADH + 1-Pyrroline-5-carboxylate | cytosol | 1.5.1.2 | 0000000.0.peg.394 | -
N2-Acetyl-L-ornithine:L-glutamate N-acetyltransferase | L-Glutamate + N-Acetylornithine <-> Ornithine + N-Acetyl-L-glutamate | cytosol | 2.3.1.35 | 0000000.0.peg.4402 | -
Carbamoyl-phosphate:L-ornithine carbamoyltransferase | Ornithine + Carbamoylphosphate -> 2 H+ + Phosphate + Citrulline | cytosol | 2.1.3.3 | 0000000.0.peg.3537 or 0000000.0.peg.5169 | -
L-Ornithine carboxy-lyase | H+ + Ornithine -> Putrescine + CO2 | cytosol | 4.1.1.17 | 0000000.0.peg.4519 | -
Agmatine amidinohydrolase | H2O + Agmatine <-> Putrescine + Urea | cytosol | 3.5.3.11 | 0000000.0.peg.289 | -
ATP:N-acetyl-L-glutamate 5-phosphotransferase | H+ + ATP + N-Acetyl-L-glutamate <-> n-acetylglutamyl-phosphate + ADP | cytosol | 2.7.2.8 | 0000000.0.peg.5320 | -
N-Acetyl-L-glutamate-5-semialdehyde:NADP+ 5-oxidoreductase | n-acetylglutamyl-phosphate + NADPH -> NADP + 2-Acetamido-5-oxopentanoate + Phosphate | cytosol | 1.2.1.38 | 0000000.0.peg.663 | -
N2-Acetyl-L-ornithine:2-oxoglutarate aminotransferase | 2-Oxoglutarate + N-Acetylornithine <-> 2-Acetamido-5-oxopentanoate + L-Glutamate | cytosol | 2.6.1.11 | 0000000.0.peg.531 | -
N-succinyl-L-glutamate amidohydrolase | N-Succinyl-L-glutamate + H2O <-> Succinate + L-Glutamate | cytosol | 3.5.1.96 | 0000000.0.peg.902 | -
Acetyl-CoA:L-glutamate N-acetyltransferase | L-Glutamate + Acetyl-CoA -> H+ + N-Acetyl-L-glutamate + CoA | cytosol | 2.3.1.1 | 0000000.0.peg.4402 or 0000000.0.peg.5201 | -
L-Glutamate 5-semialdehyde:NAD+ oxidoreductase | L-Glutamate5-semialdehyde + H2O + NAD <-> 2 H+ + NADH + L-Glutamate | cytosol | 1.5.1.12 | 0000000.0.peg.783 | -
N2-succinyl-L-ornithine:2-oxoglutarate 5-aminotransferase | 2-Oxoglutarate + N2-Succinyl-L-ornithine <-> L-Glutamate + N-Succinyl-L-glutamate 5-semialdehyde | cytosol | 2.6.1.81 | 0000000.0.peg.896 | -
ATP:L-glutamate 5-phosphotransferase | H+ + ATP + L-Glutamate <-> L-Glutamyl 5-phosphate + ADP | cytosol | 2.7.2.11 | 0000000.0.peg.4565 | -
L-Glutamate-5-semialdehyde:NADP+ 5-oxidoreductase (phosphorylationg) | L-Glutamyl 5-phosphate + NADPH -> L-Glutamate5-semialdehyde + NADP + Phosphate | cytosol | 1.2.1.41 | 0000000.0.peg.4006 | -
L-glutamate 5-semialdehyde dehydratase (spontaneous) | L-Glutamate5-semialdehyde -> H+ + H2O + 1-Pyrroline-5-carboxylate | cytosol | - | 0000000.0.peg.0 | -
N-succinyl-L-glutamate 5-semialdehyde:NAD+ oxidoreductase | H2O + NAD + N-Succinyl-L-glutamate 5-semialdehyde <-> 2 H+ + N-Succinyl-L-glutamate + NADH | cytosol | 1.2.1.71 | 0000000.0.peg.899 | -
L-Arginine iminohydrolase | H2O + L-Arginine -> NH3 + Citrulline | cytosol | 3.5.3.6 | 0000000.0.peg.5168 | -
4-aminobutanal:NAD+ 1-oxidoreductase | 4-Aminobutanal + H2O + NAD <-> 2 H+ + NADH + GABA | cytosol | 1.2.1.3 | 0000000.0.peg.1984 or 0000000.0.peg.220 or 0000000.0.peg.367 or 0000000.0.peg.4021 or 0000000.0.peg.4188 or 0000000.0.peg.5309 | -
4-Aminobutyraldehyde:NAD+ oxidoreductase | 4-Aminobutanal + NADP + H2O <-> 2 H+ + GABA + NADPH | cytosol | 1.2.1.3 | 0000000.0.peg.1984 or 0000000.0.peg.220 or 0000000.0.peg.367 or 0000000.0.peg.4021 or 0000000.0.peg.4188 or 0000000.0.peg.5309 | -
4-Guanidinobutanamide amidohydrolase | H2O + 4-Guanidinobutanamide -> 4-Guanidinobutanoate + NH3 | cytosol | 3.5.1.4 | 0000000.0.peg.3366 or 0000000.0.peg.3598 | -
trans-4-Hydroxy-L-proline 2-epimerase | trans-4-Hydroxy-L-proline <-> cis-4-Hydroxy-D-proline | cytosol | 5.1.1.8 | 0000000.0.peg.1269 | -
cis-4-Hydroxy-D-proline:oxygen oxidoreductase (deaminating) | cis-4-Hydroxy-D-proline + O2 -> 1-Pyrroline-4-hydroxy-2-carboxylate + H2O2 | cytosol | 1.4.3.3 | 0000000.0.peg.1268 | -
1-Pyrroline-4-hydroxy-2-carboxylate aminohydrolase (decyclizing) | H+ + 1-Pyrroline-4-hydroxy-2-carboxylate + H2O <-> 2,5-Dioxopentanoate + NH3 | cytosol | 3.5.4.22 | 0000000.0.peg.1255 | -
succinyl-CoA:L-arginine N2-succinyltransferase | Succinyl-CoA + L-Arginine -> N2-Succinyl-L-arginine + H+ + CoA | cytosol | 2.3.1.109 | 0000000.0.peg.898 | -
N2-succinyl-L-arginine iminohydrolase (decarboxylating) | N2-Succinyl-L-arginine + 2 H+ + 2 H2O -> 2 NH3 + CO2 + N2-Succinyl-L-ornithine | cytosol | 3.5.3.23 | 0000000.0.peg.900 | -
D-Proline:oxygen oxidoreductase (deaminating) | D-Proline + O2 -> 1-Pyrroline-2-carboxylate + H2O2 | cytosol | 1.4.3.3 | 0000000.0.peg.1268 | -
Urea-1-carboxylate amidohydrolase | 3 H+ + Allophanate + H2O -> 2 NH3 + 2 CO2 | cytosol | 3.5.1.54 | 0000000.0.peg.4510 | -
L-Arginine carboxy-lyase | H+ + L-Arginine -> CO2 + Agmatine | cytosol | 4.1.1.19 | 0000000.0.peg.1347 or 0000000.0.peg.4519 or 0000000.0.peg.4836 | -
Agmatine iminohydrolase | H2O + Agmatine -> NH3 + N-Carbamoylputrescine | cytosol | 3.5.3.12 | 0000000.0.peg.293 | -
N-Carbamoylputrescine amidohydrolase | 2 H+ + H2O + N-Carbamoylputrescine -> Putrescine + NH3 + CO2 | cytosol | 3.5.1.53 | 0000000.0.peg.294 | -

Subsystem: Arginine and proline metabolism